One subsystem of GCF_001423465 (apachecolab/GEM-Generation-Pipeline), a genome-scale metabolic model of an organism or community that the file does not name: 5 reactions and 3 genes.
The model file names no subsystems; reactions are grouped by the subsystem or pathway that their identifiers have in BiGG, VMH, KEGG or MetaCyc, so a group may be only a fragment of its pathway.

1. 6 hydroxynicotinic acid monooxygenase, EC 1.14.13.114
   6-Hydroxynicotinate + 2 H+ + NADH + O2 -> CO2 + 2,5-Dihydroxypyridine + H2O + NAD+  (cytosol)
   Genes: WP_056843687.1

2. 2 5 dihydroxypyridine dioxygenase, EC 1.13.11.9
   2,5-Dihydroxypyridine + O2 -> H+ + N-Formyl maleamic acid  (cytosol)

3. N Formyl maleate deformylase, EC 3.5.1.106
   H2O + N-Formyl maleamic acid -> Formate + H+ + Maleamate  (cytosol)

4. Pyrazinamidase, EC 3.5.1.107
   H2O + Maleamate -> Maleate + Ammonium  (cytosol)
   Genes: WP_056844753.1

5. Maleate cis trans isomerase, EC 5.2.1.1
   Maleate <-> Fumarate  (cytosol)
   Genes: WP_056843233.1

Genes: WP_056843687.1, WP_056843233.1, WP_056844753.1

Subsystem: Aromatic Compounds Degradation, Nicotinic acid pathway